# Secondary Metabolites: Histidine Biosynthesis (SMP0463458)

Organism: Haemophilus parainfluenzae T3T1
Category: Metabolite Pathway / Metabolic
Propagated by homology from SMP0001000

## Summary
Histidine biosynthesis starts with a product of PRPP biosynthesis pathway, phosphoribosyl pyrophosphate which interacts with a hydrogen ion through an ATP phosphoribosyltransferase resulting in an pyrophosphate and a phosphoribosyl-ATP. The phosphoribosyl-ATP interacts with water through a phosphoribosyl-AMP cyclohydrolase / phosphoribosyl-ATP pyrophosphatase resulting in the release of pyrophosphate, hydrogen ion and a phosphoribosyl-AMP. The same enzyme proceeds to interact with phosphoribosyl-AMP and water resulting in a 1-(5'-Phosphoribosyl)-5-amino-4-imidazolecarboxamide. The product is then isomerized by a N-(5'-phospho-L-ribosyl-formimino)-5-amino-1-(5'-phosphoribosyl)-4-imidazolecarboxamide isomerase resulting in a PhosphoribosylformiminoAICAR-phosphate, which reacts with L-glutamine through an imidazole glycerol phosphate synthase resulting in a L-glutamic acid, hydrogen ion, 5-aminoimidazole-4-carboxamide and a D-erythro-imidazole-glycerol-phosphate. D-erythro-imidazole-glycerol-phosphate reacts with a imidazoleglycerol-phosphate dehydratase / histidinol-phosphatase, dehydrating the compound and resulting in a imidazole acetol-phosphate. Next, imidazole acetol-phosphate reacts with L-glutamic acid through a histidinol-phosphate aminotransferase, releasing oxoglutaric acid and L-histidinol-phosphate. The latter compound interacts with water and a imidazoleglycerol-phosphate dehydratase / histidinol-phosphatase resulting in L-histidinol and phosphate. L-histidinol interacts with a NAD-driven histidinol dehydrogenase resulting in a Histidinal. Histidinal in turn reacts with water in a NAD driven histidinal dehydrogenase resulting in L-Histidine. L-Histidine then represses ATP phosphoribosyltransferase, regulation its own biosynthesis.